filtered-Reactions.tbl (DriesClose/Validation-PaRMMoSaHN): fatty acid beta-oxidation V (unsaturated, odd number, di-isomerase-dependent)
Organism: an organism or community that the file does not name
5 reactions and 1 gene.

- H+ + O2 + strcoa -> H2O2 + (2E)-Octadecenoyl-CoA in the cytosol. acyl-CoA oxidase (octadecanoyl-CoA), peroxisomal (EC 1.3.3.6), encoded by KMAKEL_15255.
- O2 + Palmitoyl-CoA -> H2O2 + (2E)-Hexadecenoyl-CoA in the cytosol. acyl-CoA oxidase (hexadecanoyl-CoA), peroxisomal (EC 1.3.3.6), encoded by KMAKEL_15255.
- O2 + Myristoyl-CoA -> H2O2 + (2E)-Tetradecenoyl-CoA in the cytosol. acyl-CoA oxidase (EC 1.3.3.6), encoded by KMAKEL_15255.
- O2 + Lauroyl-CoA -> H2O2 + (2E)-Dodecenoyl-CoA in the cytosol. acyl-CoA oxidase (dodecanoyl-CoA), peroxisomal (EC 1.3.3.6), encoded by KMAKEL_15255.
- O2 + Decanoyl-CoA -> H2O2 + (2E)-Decenoyl-CoA in the cytosol. acyl-CoA oxidase (decanoyl-CoA), peroxisomal (EC 1.3.3.6), encoded by KMAKEL_15255.